Glycerolipid metabolism in Saccharomyces cerevisiae S288C (part 1 of 3)
Subsystem of tarmod4 (hongzhonglu/AlphaGEM), a genome-scale metabolic model of Saccharomyces cerevisiae S288C. It holds 351 reactions and 42 genes.

- D-glyceraldehyde + H+ + NADPH → glycerol + NADP(+) in the cytosol. alcohol dehydrogenase (glycerol, NADP) (EC 1.1.1.-, 1.1.1.21), encoded by O13848 or Q09923 or O59826 or O94521 or O14295 or O14088 or Q9USV2 or Q10494 or O42888 or G2TRN6 or O94315 or Q9P7U2 or Q9C1X5 or O14125. PMID 12210903.
- glycerol + NADP(+) → glycerone + H+ + NADPH in the cytosol. glycerol dehydrogenase (NADP-dependent) (EC 1.1.1.156), encoded by Q10494 or O14088 or Q9C1X5 or O13848 or O94315 or Q09923 or O59826 or O94521 or G2TRN6 or O42888 or Q9P7U2 or O14295 or Q9USV2 or O14125. PMID 11113971.
- ATP + glycerone → ADP + dihydroxyacetone phosphate + H+ in the cytosol. dihydroxyacetone kinase (EC 2.7.1.28, 2.7.1.29), encoded by O13902 or O74215.
- ATP + glycerol → ADP + glycerol 3-phosphate + H+ in the cytosol. glycerol kinase (EC 2.7.1.30), encoded by Q9C0U6.
- 2 H+ + palmitoyl-CoA + glycerol 3-phosphate → CoA + 1-acyl-sn-glycerol 3-phosphate (16:0) in the erm. glycerol-3-phosphate acyltransferase (16:0), ER membrane (EC 2.3.1.15, 2.3.1.42), encoded by Q9P7P0. PMID 22345606. model.S(1281,1000) curated (PR #222)
- palmitoleoyl-CoA(4-) + 1-acyl-sn-glycerol 3-phosphate (16:0) → CoA + phosphatidate (1-16:0, 2-16:1) in the erm. 1-acyl-sn-glycerol-3-phosphate acyltransferase (1-16:0, 2-16:1), ER membrane (EC 2.3.1.23, 2.3.1.51), encoded by O42916. PMID 22345606.
- oleoyl-CoA + 1-acyl-sn-glycerol 3-phosphate (16:0) → CoA + phosphatidate (1-16:0, 2-18:1) in the erm. 1-acyl-sn-glycerol-3-phosphate acyltransferase (1-16:0, 2-18:1), ER membrane (EC 2.3.1.23, 2.3.1.51), encoded by Q9US20 or O42916. PMID 22345606.
- 2 H+ + palmitoleoyl-CoA(4-) + glycerol 3-phosphate → CoA + 1-acyl-sn-glycerol 3-phosphate (16:1) in the erm. glycerol-3-phosphate acyltransferase (16:1), ER membrane (EC 2.3.1.15, 2.3.1.42), encoded by Q9P7P0. PMID 22345606. model.S(1281,1001) curated (PR #222)
- palmitoleoyl-CoA(4-) + 1-acyl-sn-glycerol 3-phosphate (16:1) → CoA + phosphatidate (1-16:1, 2-16:1) in the erm. 1-acyl-sn-glycerol-3-phosphate acyltransferase (1-16:1, 2-16:1), ER membrane (EC 2.3.1.23, 2.3.1.51), encoded by O42916. PMID 22345606.
- oleoyl-CoA + 1-acyl-sn-glycerol 3-phosphate (16:1) → CoA + phosphatidate (1-16:1, 2-18:1) in the erm. 1-acyl-sn-glycerol-3-phosphate acyltransferase (1-16:1, 2-18:1), ER membrane (EC 2.3.1.23, 2.3.1.51), encoded by Q9US20 or O42916. PMID 22345606.
- 2 H+ + stearoyl-CoA + glycerol 3-phosphate → CoA + 1-acyl-sn-glycerol 3-phosphate (18:0) in the erm. glycerol-3-phosphate acyltransferase (18:0), ER membrane (EC 2.3.1.15, 2.3.1.42), encoded by Q9P7P0. PMID 22345606. model.S(1281,1002) curated (PR #222)
- palmitoleoyl-CoA(4-) + 1-acyl-sn-glycerol 3-phosphate (18:0) → CoA + phosphatidate (1-18:0, 2-16:1) in the erm. 1-acyl-sn-glycerol-3-phosphate acyltransferase (1-18:0, 2-16:1), ER membrane (EC 2.3.1.23, 2.3.1.51), encoded by O42916. PMID 22345606.
- oleoyl-CoA + 1-acyl-sn-glycerol 3-phosphate (18:0) → CoA + phosphatidate (1-18:0, 2-18:1) in the erm. 1-acyl-sn-glycerol-3-phosphate acyltransferase (1-18:0, 2-18:1), ER membrane (EC 2.3.1.23, 2.3.1.51), encoded by Q9US20 or O42916. PMID 22345606.
- 2 H+ + oleoyl-CoA + glycerol 3-phosphate → CoA + 1-acyl-sn-glycerol 3-phosphate (18:1) in the erm. glycerol-3-phosphate acyltransferase (18:1), ER membrane (EC 2.3.1.15, 2.3.1.42), encoded by Q9P7P0. PMID 22345606. model.S(1281,1003) curated (PR #222)
- palmitoleoyl-CoA(4-) + 1-acyl-sn-glycerol 3-phosphate (18:1) → CoA + phosphatidate (1-18:1, 2-16:1) in the erm. 1-acyl-sn-glycerol-3-phosphate acyltransferase (1-18:1, 2-16:1), ER membrane (EC 2.3.1.23, 2.3.1.51), encoded by O42916. PMID 22345606.
- oleoyl-CoA + 1-acyl-sn-glycerol 3-phosphate (18:1) → CoA + phosphatidate (1-18:1, 2-18:1) in the erm. 1-acyl-sn-glycerol-3-phosphate acyltransferase (1-18:1, 2-18:1), ER membrane (EC 2.3.1.23, 2.3.1.51), encoded by Q9US20 or O42916. PMID 22345606.
- 2 H+ + palmitoyl-CoA + dihydroxyacetone phosphate → CoA + acylglycerone phosphate (16:0) in the erm. dihydroxyacetone phosphate acyltransferase (16:0), ER membrane (EC 2.3.1.15, 2.3.1.42), encoded by Q9P7P0. PMID 22345606. model.S(1281,1004) curated (PR #222)
- 2 H+ + palmitoleoyl-CoA(4-) + dihydroxyacetone phosphate → CoA + acylglycerone phosphate (16:1) in the erm. dihydroxyacetone phosphate acyltransferase (16:1), ER membrane (EC 2.3.1.15, 2.3.1.42), encoded by Q9P7P0. PMID 22345606. model.S(1281,1005) curated (PR #222)
- 2 H+ + stearoyl-CoA + dihydroxyacetone phosphate → CoA + acylglycerone phosphate (18:0) in the erm. dihydroxyacetone phosphate acyltransferase (18:0), ER membrane (EC 2.3.1.15, 2.3.1.42), encoded by Q9P7P0. PMID 22345606. model.S(1281,1006) curated (PR #222)
- 2 H+ + oleoyl-CoA + dihydroxyacetone phosphate → CoA + acylglycerone phosphate (18:1) in the erm. dihydroxyacetone phosphate acyltransferase (18:1), ER membrane (EC 2.3.1.15, 2.3.1.42), encoded by Q9P7P0. PMID 22345606. model.S(1281,1007) curated (PR #222)
- glycerol 3-phosphate [lp] + 2 H+ [erm] + palmitoyl-CoA [lp] → CoA [lp] + 1-acyl-sn-glycerol 3-phosphate (16:0) [lp]. glycerol-3-phosphate acyltransferase (16:0), lipid particle (EC 2.3.1.15, 2.3.1.42), encoded by Q9P7P0. PMID 22345606. model.S(1281,1008) curated (PR #222)
- oleoyl-CoA + 1-acyl-sn-glycerol 3-phosphate (16:0) → CoA + phosphatidate (1-16:0, 2-18:1) in the lp. 1-acyl-sn-glycerol-3-phosphate acyltransferase (1-16:0, 2-18:1), lipid particle (EC 2.3.1.51, 3.1.1.3), encoded by Q9US20 or Q9Y827 or Q9Y7P3. PMID 22345606.
- glycerol 3-phosphate [lp] + 2 H+ [erm] + palmitoleoyl-CoA(4-) [lp] → CoA [lp] + 1-acyl-sn-glycerol 3-phosphate (16:1) [lp]. glycerol-3-phosphate acyltransferase (16:1), lipid particle (EC 2.3.1.15, 2.3.1.42), encoded by Q9P7P0. PMID 22345606. model.S(1281,1009) curated (PR #222)
- oleoyl-CoA + 1-acyl-sn-glycerol 3-phosphate (16:1) → CoA + phosphatidate (1-16:1, 2-18:1) in the lp. 1-acyl-sn-glycerol-3-phosphate acyltransferase (1-16:1, 2-18:1), lipid particle (EC 2.3.1.51, 3.1.1.3), encoded by Q9US20 or Q9Y827 or Q9Y7P3. PMID 22345606.
- glycerol 3-phosphate [lp] + 2 H+ [erm] + stearoyl-CoA [lp] → CoA [lp] + 1-acyl-sn-glycerol 3-phosphate (18:0) [lp]. glycerol-3-phosphate acyltransferase (18:0), lipid particle (EC 2.3.1.15, 2.3.1.42), encoded by Q9P7P0. PMID 22345606. model.S(1281,1010) curated (PR #222)
- oleoyl-CoA + 1-acyl-sn-glycerol 3-phosphate (18:0) → CoA + phosphatidate (1-18:0, 2-18:1) in the lp. 1-acyl-sn-glycerol-3-phosphate acyltransferase (1-18:0, 2-18:1), lipid particle (EC 2.3.1.51, 3.1.1.3), encoded by Q9US20 or Q9Y827 or Q9Y7P3. PMID 22345606.
- glycerol 3-phosphate [lp] + 2 H+ [erm] + oleoyl-CoA [lp] → CoA [lp] + 1-acyl-sn-glycerol 3-phosphate (18:1) [lp]. glycerol-3-phosphate acyltransferase (18:1), lipid particle (EC 2.3.1.15, 2.3.1.42), encoded by Q9P7P0. PMID 22345606. model.S(1281,1011) curated (PR #222)
- oleoyl-CoA + 1-acyl-sn-glycerol 3-phosphate (18:1) → CoA + phosphatidate (1-18:1, 2-18:1) in the lp. 1-acyl-sn-glycerol-3-phosphate acyltransferase (1-18:1, 2-18:1), lipid particle (EC 2.3.1.51, 3.1.1.3), encoded by Q9US20 or Q9Y827 or Q9Y7P3. PMID 22345606.
- dihydroxyacetone phosphate + 2 H+ + palmitoyl-CoA → CoA + acylglycerone phosphate (16:0) in the lp. dihydroxyacetone phosphate acyltransferase (16:0), lipid particle (EC 2.3.1.15, 2.3.1.42), encoded by Q9P7P0. PMID 22345606. model.S(605,1012) curated (PR #222)
- dihydroxyacetone phosphate + 2 H+ + palmitoleoyl-CoA(4-) → CoA + acylglycerone phosphate (16:1) in the lp. dihydroxyacetone phosphate acyltransferase (16:1), lipid particle (EC 2.3.1.15, 2.3.1.42), encoded by Q9P7P0. PMID 22345606. model.S(605,1013) curated (PR #222)
- dihydroxyacetone phosphate + 2 H+ + stearoyl-CoA → CoA + acylglycerone phosphate (18:0) in the lp. dihydroxyacetone phosphate acyltransferase (18:0), lipid particle (EC 2.3.1.15, 2.3.1.42), encoded by Q9P7P0. PMID 22345606. model.S(605,1014) curated (PR #222)
- dihydroxyacetone phosphate + 2 H+ + oleoyl-CoA → CoA + acylglycerone phosphate (18:1) in the lp. dihydroxyacetone phosphate acyltransferase (18:1), lipid particle (EC 2.3.1.15, 2.3.1.42), encoded by Q9P7P0. PMID 22345606. model.S(605,1015) curated (PR #222)
- palmitoyl-CoA + diglyceride (1-16:0, 2-16:1) → CoA + triglyceride (1-16:0, 2-16:1, 3-16:0) in the erm. diacylglycerol acyltransferase (1-16:0, 2-16:1, 3-16:0), ER membrane (EC 2.3.1.20, 2.3.1.22, 2.3.1.26), encoded by O74850 or Q9UU82 or Q10269. PMID 22345606.
- palmitoyl-CoA + diglyceride (1-16:0, 2-18:1) → CoA + triglyceride (1-16:0, 2-18:1, 3-16:0) in the erm. diacylglycerol acyltransferase (1-16:0, 2-18:1, 3-16:0), ER membrane (EC 2.3.1.20, 2.3.1.22, 2.3.1.26), encoded by O74850 or Q9UU82 or Q10269. PMID 22345606.
- palmitoyl-CoA + diglyceride (1-16:1, 2-16:1) → CoA + triglyceride (1-16:1, 2-16:1, 3-16:0) in the erm. diacylglycerol acyltransferase (1-16:1, 2-16:1, 3-16:0), ER membrane (EC 2.3.1.20, 2.3.1.22, 2.3.1.26), encoded by O74850 or Q9UU82 or Q10269. PMID 22345606.
- palmitoyl-CoA + diglyceride (1-16:1, 2-18:1) → CoA + triglyceride (1-16:1, 2-18:1, 3-16:0) in the erm. diacylglycerol acyltransferase (1-16:1, 2-18:1, 3-16:0), ER membrane (EC 2.3.1.20, 2.3.1.22, 2.3.1.26), encoded by O74850 or Q9UU82 or Q10269. PMID 22345606.
- palmitoyl-CoA + diglyceride (1-18:0, 2-16:1) → CoA + triglyceride (1-18:0, 2-16:1, 3-16:0) in the erm. diacylglycerol acyltransferase (1-18:0, 2-16:1, 3-16:0), ER membrane (EC 2.3.1.20, 2.3.1.22, 2.3.1.26), encoded by O74850 or Q9UU82 or Q10269. PMID 22345606.
- palmitoyl-CoA + diglyceride (1-18:0, 2-18:1) → CoA + triglyceride (1-18:0, 2-18:1, 3-16:0) in the erm. diacylglycerol acyltransferase (1-18:0, 2-18:1, 3-16:0), ER membrane (EC 2.3.1.20, 2.3.1.22, 2.3.1.26), encoded by O74850 or Q9UU82 or Q10269. PMID 22345606.
- palmitoyl-CoA + diglyceride (1-18:1, 2-16:1) → CoA + triglyceride (1-18:1, 2-16:1, 3-16:0) in the erm. diacylglycerol acyltransferase (1-18:1, 2-16:1, 3-16:0), ER membrane (EC 2.3.1.20, 2.3.1.22, 2.3.1.26), encoded by O74850 or Q9UU82 or Q10269. PMID 22345606.
- palmitoyl-CoA + diglyceride (1-18:1, 2-18:1) → CoA + triglyceride (1-18:1, 2-18:1, 3-16:0) in the erm. diacylglycerol acyltransferase (1-18:1, 2-18:1, 3-16:0), ER membrane (EC 2.3.1.20, 2.3.1.22, 2.3.1.26), encoded by O74850 or Q9UU82 or Q10269. PMID 22345606.
- palmitoleoyl-CoA(4-) + diglyceride (1-16:0, 2-16:1) → CoA + triglyceride (1-16:0, 2-16:1, 3-16:1) in the erm. diacylglycerol acyltransferase (1-16:0, 2-16:1, 3-16:1), ER membrane (EC 2.3.1.20, 2.3.1.22, 2.3.1.26), encoded by O74850 or Q9UU82 or Q10269. PMID 22345606.
- diglyceride (1-16:0, 2-16:1) + phosphatidylethanolamine (1-16:0, 2-16:1) ⇌ triglyceride (1-16:0, 2-16:1, 3-16:1) + 1-acylglycerophosphoethanolamine (16:0) in the erm. PE (1-16:0, 2-16:1) diacylglycerol (1-16:0, 2-16:1) acyltransferase, ER membrane (EC 2.3.1.158), encoded by O94680. PMID 22345606.
- diglyceride (1-16:0, 2-16:1) + phosphatidylethanolamine (1-16:1, 2-16:1) ⇌ triglyceride (1-16:0, 2-16:1, 3-16:1) + 1-acylglycerophosphoethanolamine (16:1) in the erm. PE (1-16:1, 2-16:1) diacylglycerol (1-16:0, 2-16:1) acyltransferase, ER membrane (EC 2.3.1.158), encoded by O94680. PMID 22345606.
- diglyceride (1-16:0, 2-16:1) + phosphatidylethanolamine (1-18:0, 2-16:1) ⇌ triglyceride (1-16:0, 2-16:1, 3-16:1) + 1-acylglycerophosphoethanolamine (18:0) in the erm. PE (1-18:0, 2-16:1) diacylglycerol (1-16:0, 2-16:1) acyltransferase, ER membrane (EC 2.3.1.158), encoded by O94680. PMID 22345606.
- diglyceride (1-16:0, 2-16:1) + phosphatidylethanolamine (1-18:1, 2-16:1) ⇌ triglyceride (1-16:0, 2-16:1, 3-16:1) + 1-acylglycerophosphoethanolamine (18:1) in the erm. PE (1-18:1, 2-16:1) diacylglycerol (1-16:0, 2-16:1) acyltransferase, ER membrane (EC 2.3.1.158), encoded by O94680. PMID 22345606.
- diglyceride (1-16:0, 2-16:1) + phosphatidylcholine (1-16:0, 2-16:1) ⇌ triglyceride (1-16:0, 2-16:1, 3-16:1) + 1-acylglycerophosphocholine (16:0) in the erm. PC (1-16:0, 2-16:1) diacylglycerol (1-16:0, 2-16:1) acyltransferase, ER membrane (EC 2.3.1.158), encoded by O94680. PMID 22345606.
- diglyceride (1-16:0, 2-16:1) + phosphatidylcholine (1-16:1, 2-16:1) ⇌ triglyceride (1-16:0, 2-16:1, 3-16:1) + 1-acylglycerophosphocholine (16:1) in the erm. PC (1-16:1, 2-16:1) diacylglycerol (1-16:0, 2-16:1) acyltransferase, ER membrane (EC 2.3.1.158), encoded by O94680. PMID 22345606.
- diglyceride (1-16:0, 2-16:1) + phosphatidylcholine (1-18:0, 2-16:1) ⇌ triglyceride (1-16:0, 2-16:1, 3-16:1) + 1-acylglycerophosphocholine (18:0) in the erm. PC (1-18:0, 2-16:1) diacylglycerol (1-16:0, 2-16:1) acyltransferase, ER membrane (EC 2.3.1.158), encoded by O94680. PMID 22345606.
- diglyceride (1-16:0, 2-16:1) + phosphatidylcholine (1-18:1, 2-16:1) ⇌ triglyceride (1-16:0, 2-16:1, 3-16:1) + 1-acylglycerophosphocholine (18:1) in the erm. PC (1-18:1, 2-16:1) diacylglycerol (1-16:0, 2-16:1) acyltransferase, ER membrane (EC 2.3.1.158), encoded by O94680. PMID 22345606.
- diglyceride (1-16:0, 2-16:1) + phosphatidylcholine (1-18:1, 2-18:1) ⇌ triglyceride (1-16:0, 2-16:1, 3-18:1) + 1-acylglycerophosphocholine (18:1) in the erm. PC (1-18:1, 2-18:1) diacylglycerol (1-16:0, 2-16:1) acyltransferase, ER membrane (EC 2.3.1.158), encoded by O94680. PMID 22345606.
- diglyceride (1-16:0, 2-16:1) + phosphatidylethanolamine (1-16:0, 2-18:1) ⇌ triglyceride (1-16:0, 2-16:1, 3-18:1) + 1-acylglycerophosphoethanolamine (16:0) in the erm. PE (1-16:0, 2-18:1) diacylglycerol (1-16:0, 2-16:1) acyltransferase, ER membrane (EC 2.3.1.158), encoded by O94680. PMID 22345606.
- diglyceride (1-16:0, 2-16:1) + phosphatidylethanolamine (1-16:1, 2-18:1) ⇌ triglyceride (1-16:0, 2-16:1, 3-18:1) + 1-acylglycerophosphoethanolamine (16:1) in the erm. PE (1-16:1, 2-18:1) diacylglycerol (1-16:0, 2-16:1) acyltransferase, ER membrane (EC 2.3.1.158), encoded by O94680. PMID 22345606.
- diglyceride (1-16:0, 2-16:1) + phosphatidylethanolamine (1-18:0, 2-18:1) ⇌ triglyceride (1-16:0, 2-16:1, 3-18:1) + 1-acylglycerophosphoethanolamine (18:0) in the erm. PE (1-18:0, 2-18:1) diacylglycerol (1-16:0, 2-16:1) acyltransferase, ER membrane (EC 2.3.1.158), encoded by O94680. PMID 22345606.
- diglyceride (1-16:0, 2-16:1) + phosphatidylethanolamine (1-18:1, 2-18:1) ⇌ triglyceride (1-16:0, 2-16:1, 3-18:1) + 1-acylglycerophosphoethanolamine (18:1) in the erm. PE (1-18:1, 2-18:1) diacylglycerol (1-16:0, 2-16:1) acyltransferase, ER membrane (EC 2.3.1.158), encoded by O94680. PMID 22345606.
- diglyceride (1-16:0, 2-16:1) + phosphatidylcholine (1-16:0, 2-18:1) ⇌ triglyceride (1-16:0, 2-16:1, 3-18:1) + 1-acylglycerophosphocholine (16:0) in the erm. PC (1-16:0, 2-18:1) diacylglycerol (1-16:0, 2-16:1) acyltransferase, ER membrane (EC 2.3.1.158), encoded by O94680. PMID 22345606.
- diglyceride (1-16:0, 2-16:1) + phosphatidylcholine (1-16:1, 2-18:1) ⇌ triglyceride (1-16:0, 2-16:1, 3-18:1) + 1-acylglycerophosphocholine (16:1) in the erm. PC (1-16:1, 2-18:1) diacylglycerol (1-16:0, 2-16:1) acyltransferase, ER membrane (EC 2.3.1.158), encoded by O94680. PMID 22345606.
- diglyceride (1-16:0, 2-16:1) + phosphatidylcholine (1-18:0, 2-18:1) ⇌ triglyceride (1-16:0, 2-16:1, 3-18:1) + 1-acylglycerophosphocholine (18:0) in the erm. PC (1-18:0, 2-18:1) diacylglycerol (1-16:0, 2-16:1) acyltransferase, ER membrane (EC 2.3.1.158), encoded by O94680. PMID 22345606.
- diglyceride (1-16:1, 2-16:1) + phosphatidylcholine (1-18:0, 2-16:1) ⇌ triglyceride (1-16:1, 2-16:1, 3-16:1) + 1-acylglycerophosphocholine (18:0) in the erm. PC (1-18:0, 2-16:1) diacylglycerol (1-16:1, 2-16:1) acyltransferase, ER membrane (EC 2.3.1.158), encoded by O94680. PMID 22345606.
- diglyceride (1-16:1, 2-16:1) + phosphatidylethanolamine (1-16:0, 2-16:1) ⇌ triglyceride (1-16:1, 2-16:1, 3-16:1) + 1-acylglycerophosphoethanolamine (16:0) in the erm. PE (1-16:0, 2-16:1) diacylglycerol (1-16:1, 2-16:1) acyltransferase, ER membrane (EC 2.3.1.158), encoded by O94680. PMID 22345606.
- diglyceride (1-16:1, 2-16:1) + phosphatidylethanolamine (1-16:1, 2-16:1) ⇌ triglyceride (1-16:1, 2-16:1, 3-16:1) + 1-acylglycerophosphoethanolamine (16:1) in the erm. PE (1-16:1, 2-16:1) diacylglycerol (1-16:1, 2-16:1) acyltransferase, ER membrane (EC 2.3.1.158), encoded by O94680. PMID 22345606.
- diglyceride (1-16:1, 2-16:1) + phosphatidylethanolamine (1-18:0, 2-16:1) ⇌ triglyceride (1-16:1, 2-16:1, 3-16:1) + 1-acylglycerophosphoethanolamine (18:0) in the erm. PE (1-18:0, 2-16:1) diacylglycerol (1-16:1, 2-16:1) acyltransferase, ER membrane (EC 2.3.1.158), encoded by O94680. PMID 22345606.
- diglyceride (1-16:1, 2-16:1) + phosphatidylethanolamine (1-18:1, 2-16:1) ⇌ triglyceride (1-16:1, 2-16:1, 3-16:1) + 1-acylglycerophosphoethanolamine (18:1) in the erm. PE (1-18:1, 2-16:1) diacylglycerol (1-16:1, 2-16:1) acyltransferase, ER membrane (EC 2.3.1.158), encoded by O94680. PMID 22345606.
- diglyceride (1-16:1, 2-16:1) + phosphatidylcholine (1-16:0, 2-16:1) ⇌ triglyceride (1-16:1, 2-16:1, 3-16:1) + 1-acylglycerophosphocholine (16:0) in the erm. PC (1-16:0, 2-16:1) diacylglycerol (1-16:1, 2-16:1) acyltransferase, ER membrane (EC 2.3.1.158), encoded by O94680. PMID 22345606.
- diglyceride (1-16:1, 2-16:1) + phosphatidylcholine (1-16:1, 2-16:1) ⇌ triglyceride (1-16:1, 2-16:1, 3-16:1) + 1-acylglycerophosphocholine (16:1) in the erm. PC (1-16:1, 2-16:1) diacylglycerol (1-16:1, 2-16:1) acyltransferase, ER membrane (EC 2.3.1.158), encoded by O94680. PMID 22345606.
- diglyceride (1-16:1, 2-16:1) + phosphatidylcholine (1-18:1, 2-16:1) ⇌ triglyceride (1-16:1, 2-16:1, 3-16:1) + 1-acylglycerophosphocholine (18:1) in the erm. PC (1-18:1, 2-16:1) diacylglycerol (1-16:1, 2-16:1) acyltransferase, ER membrane (EC 2.3.1.158), encoded by O94680. PMID 22345606.
- diglyceride (1-16:1, 2-16:1) + phosphatidylcholine (1-18:1, 2-18:1) ⇌ triglyceride (1-16:1, 2-16:1, 3-18:1) + 1-acylglycerophosphocholine (18:1) in the erm. PC (1-18:1, 2-18:1) diacylglycerol (1-16:1, 2-16:1) acyltransferase, ER membrane (EC 2.3.1.158), encoded by O94680. PMID 22345606.
- diglyceride (1-16:1, 2-16:1) + phosphatidylethanolamine (1-16:0, 2-18:1) ⇌ triglyceride (1-16:1, 2-16:1, 3-18:1) + 1-acylglycerophosphoethanolamine (16:0) in the erm. PE (1-16:0, 2-18:1) diacylglycerol (1-16:1, 2-16:1) acyltransferase, ER membrane (EC 2.3.1.158), encoded by O94680. PMID 22345606.
- diglyceride (1-16:1, 2-16:1) + phosphatidylethanolamine (1-16:1, 2-18:1) ⇌ triglyceride (1-16:1, 2-16:1, 3-18:1) + 1-acylglycerophosphoethanolamine (16:1) in the erm. PE (1-16:1, 2-18:1) diacylglycerol (1-16:1, 2-16:1) acyltransferase, ER membrane (EC 2.3.1.158), encoded by O94680. PMID 22345606.
- diglyceride (1-16:1, 2-16:1) + phosphatidylethanolamine (1-18:0, 2-18:1) ⇌ triglyceride (1-16:1, 2-16:1, 3-18:1) + 1-acylglycerophosphoethanolamine (18:0) in the erm. PE (1-18:0, 2-18:1) diacylglycerol (1-16:1, 2-16:1) acyltransferase, ER membrane (EC 2.3.1.158), encoded by O94680. PMID 22345606.
- diglyceride (1-16:1, 2-16:1) + phosphatidylethanolamine (1-18:1, 2-18:1) ⇌ triglyceride (1-16:1, 2-16:1, 3-18:1) + 1-acylglycerophosphoethanolamine (18:1) in the erm. PE (1-18:1, 2-18:1) diacylglycerol (1-16:1, 2-16:1) acyltransferase, ER membrane (EC 2.3.1.158), encoded by O94680. PMID 22345606.
- diglyceride (1-16:1, 2-16:1) + phosphatidylcholine (1-16:0, 2-18:1) ⇌ triglyceride (1-16:1, 2-16:1, 3-18:1) + 1-acylglycerophosphocholine (16:0) in the erm. PC (1-16:0, 2-18:1) diacylglycerol (1-16:1, 2-16:1) acyltransferase, ER membrane (EC 2.3.1.158), encoded by O94680. PMID 22345606.
- diglyceride (1-16:1, 2-16:1) + phosphatidylcholine (1-16:1, 2-18:1) ⇌ triglyceride (1-16:1, 2-16:1, 3-18:1) + 1-acylglycerophosphocholine (16:1) in the erm. PC (1-16:1, 2-18:1) diacylglycerol (1-16:1, 2-16:1) acyltransferase, ER membrane (EC 2.3.1.158), encoded by O94680. PMID 22345606.
- diglyceride (1-16:1, 2-16:1) + phosphatidylcholine (1-18:0, 2-18:1) ⇌ triglyceride (1-16:1, 2-16:1, 3-18:1) + 1-acylglycerophosphocholine (18:0) in the erm. PC (1-18:0, 2-18:1) diacylglycerol (1-16:1, 2-16:1) acyltransferase, ER membrane (EC 2.3.1.158), encoded by O94680. PMID 22345606.
- diglyceride (1-18:0, 2-16:1) + phosphatidylcholine (1-18:0, 2-16:1) ⇌ triglyceride (1-18:0, 2-16:1, 3-16:1) + 1-acylglycerophosphocholine (18:0) in the erm. PC (1-18:0, 2-16:1) diacylglycerol (1-18:0, 2-16:1) acyltransferase, ER membrane (EC 2.3.1.158), encoded by O94680. PMID 22345606.
- diglyceride (1-18:0, 2-16:1) + phosphatidylethanolamine (1-16:0, 2-16:1) ⇌ triglyceride (1-18:0, 2-16:1, 3-16:1) + 1-acylglycerophosphoethanolamine (16:0) in the erm. PE (1-16:0, 2-16:1) diacylglycerol (1-18:0, 2-16:1) acyltransferase, ER membrane (EC 2.3.1.158), encoded by O94680. PMID 22345606.
- diglyceride (1-18:0, 2-16:1) + phosphatidylethanolamine (1-16:1, 2-16:1) ⇌ triglyceride (1-18:0, 2-16:1, 3-16:1) + 1-acylglycerophosphoethanolamine (16:1) in the erm. PE (1-16:1, 2-16:1) diacylglycerol (1-18:0, 2-16:1) acyltransferase, ER membrane (EC 2.3.1.158), encoded by O94680. PMID 22345606.
- diglyceride (1-18:0, 2-16:1) + phosphatidylethanolamine (1-18:0, 2-16:1) ⇌ triglyceride (1-18:0, 2-16:1, 3-16:1) + 1-acylglycerophosphoethanolamine (18:0) in the erm. PE (1-18:0, 2-16:1) diacylglycerol (1-18:0, 2-16:1) acyltransferase, ER membrane (EC 2.3.1.158), encoded by O94680. PMID 22345606.
- diglyceride (1-18:0, 2-16:1) + phosphatidylethanolamine (1-18:1, 2-16:1) ⇌ triglyceride (1-18:0, 2-16:1, 3-16:1) + 1-acylglycerophosphoethanolamine (18:1) in the erm. PE (1-18:1, 2-16:1) diacylglycerol (1-18:0, 2-16:1) acyltransferase, ER membrane (EC 2.3.1.158), encoded by O94680. PMID 22345606.
- diglyceride (1-18:0, 2-16:1) + phosphatidylcholine (1-16:0, 2-16:1) ⇌ triglyceride (1-18:0, 2-16:1, 3-16:1) + 1-acylglycerophosphocholine (16:0) in the erm. PC (1-16:0, 2-16:1) diacylglycerol (1-18:0, 2-16:1) acyltransferase, ER membrane (EC 2.3.1.158), encoded by O94680. PMID 22345606.
- diglyceride (1-18:0, 2-16:1) + phosphatidylcholine (1-16:1, 2-16:1) ⇌ triglyceride (1-18:0, 2-16:1, 3-16:1) + 1-acylglycerophosphocholine (16:1) in the erm. PC (1-16:1, 2-16:1) diacylglycerol (1-18:0, 2-16:1) acyltransferase, ER membrane (EC 2.3.1.158), encoded by O94680. PMID 22345606.
- diglyceride (1-18:0, 2-16:1) + phosphatidylcholine (1-18:1, 2-16:1) ⇌ triglyceride (1-18:0, 2-16:1, 3-16:1) + 1-acylglycerophosphocholine (18:1) in the erm. PC (1-18:1, 2-16:1) diacylglycerol (1-18:0, 2-16:1) acyltransferase, ER membrane (EC 2.3.1.158), encoded by O94680. PMID 22345606.
- diglyceride (1-18:0, 2-16:1) + phosphatidylcholine (1-18:1, 2-18:1) ⇌ triglyceride (1-18:0, 2-16:1, 3-18:1) + 1-acylglycerophosphocholine (18:1) in the erm. PC (1-18:1, 2-18:1) diacylglycerol (1-18:0, 2-16:1) acyltransferase, ER membrane (EC 2.3.1.158), encoded by O94680. PMID 22345606.
- diglyceride (1-18:0, 2-16:1) + phosphatidylethanolamine (1-16:0, 2-18:1) ⇌ triglyceride (1-18:0, 2-16:1, 3-18:1) + 1-acylglycerophosphoethanolamine (16:0) in the erm. PE (1-16:0, 2-18:1) diacylglycerol (1-18:0, 2-16:1) acyltransferase, ER membrane (EC 2.3.1.158), encoded by O94680. PMID 22345606.
- diglyceride (1-18:0, 2-16:1) + phosphatidylethanolamine (1-16:1, 2-18:1) ⇌ triglyceride (1-18:0, 2-16:1, 3-18:1) + 1-acylglycerophosphoethanolamine (16:1) in the erm. PE (1-16:1, 2-18:1) diacylglycerol (1-18:0, 2-16:1) acyltransferase, ER membrane (EC 2.3.1.158), encoded by O94680. PMID 22345606.
- diglyceride (1-18:0, 2-16:1) + phosphatidylethanolamine (1-18:0, 2-18:1) ⇌ triglyceride (1-18:0, 2-16:1, 3-18:1) + 1-acylglycerophosphoethanolamine (18:0) in the erm. PE (1-18:0, 2-18:1) diacylglycerol (1-18:0, 2-16:1) acyltransferase, ER membrane (EC 2.3.1.158), encoded by O94680. PMID 22345606.
- diglyceride (1-18:0, 2-16:1) + phosphatidylethanolamine (1-18:1, 2-18:1) ⇌ triglyceride (1-18:0, 2-16:1, 3-18:1) + 1-acylglycerophosphoethanolamine (18:1) in the erm. PE (1-18:1, 2-18:1) diacylglycerol (1-18:0, 2-16:1) acyltransferase, ER membrane (EC 2.3.1.158), encoded by O94680. PMID 22345606.
- diglyceride (1-18:0, 2-16:1) + phosphatidylcholine (1-16:0, 2-18:1) ⇌ triglyceride (1-18:0, 2-16:1, 3-18:1) + 1-acylglycerophosphocholine (16:0) in the erm. PC (1-16:0, 2-18:1) diacylglycerol (1-18:0, 2-16:1) acyltransferase, ER membrane (EC 2.3.1.158), encoded by O94680. PMID 22345606.
- diglyceride (1-18:0, 2-16:1) + phosphatidylcholine (1-16:1, 2-18:1) ⇌ triglyceride (1-18:0, 2-16:1, 3-18:1) + 1-acylglycerophosphocholine (16:1) in the erm. PC (1-16:1, 2-18:1) diacylglycerol (1-18:0, 2-16:1) acyltransferase, ER membrane (EC 2.3.1.158), encoded by O94680. PMID 22345606.
- diglyceride (1-18:0, 2-16:1) + phosphatidylcholine (1-18:0, 2-18:1) ⇌ triglyceride (1-18:0, 2-16:1, 3-18:1) + 1-acylglycerophosphocholine (18:0) in the erm. PC (1-18:0, 2-18:1) diacylglycerol (1-18:0, 2-16:1) acyltransferase, ER membrane (EC 2.3.1.158), encoded by O94680. PMID 22345606.
- diglyceride (1-18:1, 2-16:1) + phosphatidylcholine (1-18:0, 2-16:1) ⇌ triglyceride (1-18:1, 2-16:1, 3-16:1) + 1-acylglycerophosphocholine (18:0) in the erm. PC (1-18:0, 2-16:1) diacylglycerol (1-18:1, 2-16:1) acyltransferase, ER membrane (EC 2.3.1.158), encoded by O94680. PMID 22345606.
- diglyceride (1-18:1, 2-16:1) + phosphatidylethanolamine (1-16:0, 2-16:1) ⇌ triglyceride (1-18:1, 2-16:1, 3-16:1) + 1-acylglycerophosphoethanolamine (16:0) in the erm. PE (1-16:0, 2-16:1) diacylglycerol (1-18:1, 2-16:1) acyltransferase, ER membrane (EC 2.3.1.158), encoded by O94680. PMID 22345606.
- diglyceride (1-18:1, 2-16:1) + phosphatidylethanolamine (1-16:1, 2-16:1) ⇌ triglyceride (1-18:1, 2-16:1, 3-16:1) + 1-acylglycerophosphoethanolamine (16:1) in the erm. PE (1-16:1, 2-16:1) diacylglycerol (1-18:1, 2-16:1) acyltransferase, ER membrane (EC 2.3.1.158), encoded by O94680. PMID 22345606.
- diglyceride (1-18:1, 2-16:1) + phosphatidylethanolamine (1-18:0, 2-16:1) ⇌ triglyceride (1-18:1, 2-16:1, 3-16:1) + 1-acylglycerophosphoethanolamine (18:0) in the erm. PE (1-18:0, 2-16:1) diacylglycerol (1-18:1, 2-16:1) acyltransferase, ER membrane (EC 2.3.1.158), encoded by O94680. PMID 22345606.
- diglyceride (1-18:1, 2-16:1) + phosphatidylethanolamine (1-18:1, 2-16:1) ⇌ triglyceride (1-18:1, 2-16:1, 3-16:1) + 1-acylglycerophosphoethanolamine (18:1) in the erm. PE (1-18:1, 2-16:1) diacylglycerol (1-18:1, 2-16:1) acyltransferase, ER membrane (EC 2.3.1.158), encoded by O94680. PMID 22345606.
- diglyceride (1-18:1, 2-16:1) + phosphatidylcholine (1-16:0, 2-16:1) ⇌ triglyceride (1-18:1, 2-16:1, 3-16:1) + 1-acylglycerophosphocholine (16:0) in the erm. PC (1-16:0, 2-16:1) diacylglycerol (1-18:1, 2-16:1) acyltransferase, ER membrane (EC 2.3.1.158), encoded by O94680. PMID 22345606.
- diglyceride (1-18:1, 2-16:1) + phosphatidylcholine (1-16:1, 2-16:1) ⇌ triglyceride (1-18:1, 2-16:1, 3-16:1) + 1-acylglycerophosphocholine (16:1) in the erm. PC (1-16:1, 2-16:1) diacylglycerol (1-18:1, 2-16:1) acyltransferase, ER membrane (EC 2.3.1.158), encoded by O94680. PMID 22345606.
- diglyceride (1-18:1, 2-16:1) + phosphatidylcholine (1-18:1, 2-16:1) ⇌ triglyceride (1-18:1, 2-16:1, 3-16:1) + 1-acylglycerophosphocholine (18:1) in the erm. PC (1-18:1, 2-16:1) diacylglycerol (1-18:1, 2-16:1) acyltransferase, ER membrane (EC 2.3.1.158), encoded by O94680. PMID 22345606.
- diglyceride (1-18:1, 2-16:1) + phosphatidylcholine (1-18:1, 2-18:1) ⇌ triglyceride (1-18:1, 2-16:1, 3-18:1) + 1-acylglycerophosphocholine (18:1) in the erm. PC (1-18:1, 2-18:1) diacylglycerol (1-18:1, 2-16:1) acyltransferase, ER membrane (EC 2.3.1.158), encoded by O94680. PMID 22345606.
- diglyceride (1-18:1, 2-16:1) + phosphatidylethanolamine (1-16:0, 2-18:1) ⇌ triglyceride (1-18:1, 2-16:1, 3-18:1) + 1-acylglycerophosphoethanolamine (16:0) in the erm. PE (1-16:0, 2-18:1) diacylglycerol (1-18:1, 2-16:1) acyltransferase, ER membrane (EC 2.3.1.158), encoded by O94680. PMID 22345606.
- diglyceride (1-18:1, 2-16:1) + phosphatidylethanolamine (1-16:1, 2-18:1) ⇌ triglyceride (1-18:1, 2-16:1, 3-18:1) + 1-acylglycerophosphoethanolamine (16:1) in the erm. PE (1-16:1, 2-18:1) diacylglycerol (1-18:1, 2-16:1) acyltransferase, ER membrane (EC 2.3.1.158), encoded by O94680. PMID 22345606.
- diglyceride (1-18:1, 2-16:1) + phosphatidylethanolamine (1-18:0, 2-18:1) ⇌ triglyceride (1-18:1, 2-16:1, 3-18:1) + 1-acylglycerophosphoethanolamine (18:0) in the erm. PE (1-18:0, 2-18:1) diacylglycerol (1-18:1, 2-16:1) acyltransferase, ER membrane (EC 2.3.1.158), encoded by O94680. PMID 22345606.
- diglyceride (1-18:1, 2-16:1) + phosphatidylethanolamine (1-18:1, 2-18:1) ⇌ triglyceride (1-18:1, 2-16:1, 3-18:1) + 1-acylglycerophosphoethanolamine (18:1) in the erm. PE (1-18:1, 2-18:1) diacylglycerol (1-18:1, 2-16:1) acyltransferase, ER membrane (EC 2.3.1.158), encoded by O94680. PMID 22345606.
- diglyceride (1-18:1, 2-16:1) + phosphatidylcholine (1-16:0, 2-18:1) ⇌ triglyceride (1-18:1, 2-16:1, 3-18:1) + 1-acylglycerophosphocholine (16:0) in the erm. PC (1-16:0, 2-18:1) diacylglycerol (1-18:1, 2-16:1) acyltransferase, ER membrane (EC 2.3.1.158), encoded by O94680. PMID 22345606.
- diglyceride (1-18:1, 2-16:1) + phosphatidylcholine (1-16:1, 2-18:1) ⇌ triglyceride (1-18:1, 2-16:1, 3-18:1) + 1-acylglycerophosphocholine (16:1) in the erm. PC (1-16:1, 2-18:1) diacylglycerol (1-18:1, 2-16:1) acyltransferase, ER membrane (EC 2.3.1.158), encoded by O94680. PMID 22345606.
- diglyceride (1-18:1, 2-16:1) + phosphatidylcholine (1-18:0, 2-18:1) ⇌ triglyceride (1-18:1, 2-16:1, 3-18:1) + 1-acylglycerophosphocholine (18:0) in the erm. PC (1-18:0, 2-18:1) diacylglycerol (1-18:1, 2-16:1) acyltransferase, ER membrane (EC 2.3.1.158), encoded by O94680. PMID 22345606.
- diglyceride (1-16:0, 2-18:1) + phosphatidylcholine (1-18:0, 2-16:1) ⇌ triglyceride (1-16:0, 2-18:1, 3-16:1) + 1-acylglycerophosphocholine (18:0) in the erm. PC (1-18:0, 2-16:1) diacylglycerol (1-16:0, 2-18:1) acyltransferase, ER membrane (EC 2.3.1.158), encoded by O94680. PMID 22345606.
- diglyceride (1-16:0, 2-18:1) + phosphatidylethanolamine (1-16:0, 2-16:1) ⇌ triglyceride (1-16:0, 2-18:1, 3-16:1) + 1-acylglycerophosphoethanolamine (16:0) in the erm. PE (1-16:0, 2-16:1) diacylglycerol (1-16:0, 2-18:1) acyltransferase, ER membrane (EC 2.3.1.158), encoded by O94680. PMID 22345606.
- diglyceride (1-16:0, 2-18:1) + phosphatidylethanolamine (1-16:1, 2-16:1) ⇌ triglyceride (1-16:0, 2-18:1, 3-16:1) + 1-acylglycerophosphoethanolamine (16:1) in the erm. PE (1-16:1, 2-16:1) diacylglycerol (1-16:0, 2-18:1) acyltransferase, ER membrane (EC 2.3.1.158), encoded by O94680. PMID 22345606.
- diglyceride (1-16:0, 2-18:1) + phosphatidylethanolamine (1-18:0, 2-16:1) ⇌ triglyceride (1-16:0, 2-18:1, 3-16:1) + 1-acylglycerophosphoethanolamine (18:0) in the erm. PE (1-18:0, 2-16:1) diacylglycerol (1-16:0, 2-18:1) acyltransferase, ER membrane (EC 2.3.1.158), encoded by O94680. PMID 22345606.
- diglyceride (1-16:0, 2-18:1) + phosphatidylethanolamine (1-18:1, 2-16:1) ⇌ triglyceride (1-16:0, 2-18:1, 3-16:1) + 1-acylglycerophosphoethanolamine (18:1) in the erm. PE (1-18:1, 2-16:1) diacylglycerol (1-16:0, 2-18:1) acyltransferase, ER membrane (EC 2.3.1.158), encoded by O94680. PMID 22345606.